AGORA2 Streptococcus agalactiae GB00226: Glycolysis/gluconeogenesis
Organism: Streptococcus agalactiae GB00226
32 reactions and 44 genes.

- H2O + Salicin 6-phosphate -> 2-(Hydroxymethyl)phenol + D-Glucose 6-phosphate in the cytosol. 6-phospho-beta-glucosidase (EC 3.2.1.86), encoded by WP_001902377.1 or SAG0318_RS116285 or WP_000215675.1 or SAG0318_RS117380.
- D-Glucose 6-phosphate <-> beta-D-glucose 6-phosphate in the cytosol. alpha-D-Glucose 6-phosphate ketol-isomerase (EC 5.3.1.9), encoded by QOR44_RS02235 or SAG0318_RS121075.
- beta-D-glucose 6-phosphate <-> D-Fructose 6-phosphate in the cytosol. beta-D-Glucose 6-phosphate ketol-isomerase (EC 5.3.1.9), encoded by QOR44_RS02235 or SAG0318_RS121075.
- ATP + D-Fructose 6-phosphate -> ADP + D-Fructose 1,6-bisphosphate + H+ in the cytosol. Phosphofructokinase (EC 2.7.1.11), encoded by 1154909.3.1152_22.peg.
- D-Fructose 1,6-bisphosphate <-> Dihydroxyacetone phosphate + Glyceraldehyde 3-phosphate in the cytosol. Fructose-Bisphosphate Aldolase (EC 4.1.2.13), encoded by 1154909.3.1961_5.peg.
- Dihydroxyacetone phosphate <-> Glyceraldehyde 3-phosphate in the cytosol. Triose-Phosphate Isomerase (EC 5.3.1.1), encoded by 1154909.3.1001_45.peg.
- Glyceraldehyde 3-phosphate + H2O + NADP+ -> 3-Phospho-D-glycerate + 2 H+ + NADPH in the cytosol. glyceraldehyde-3-phosphate dehydrogenase (NADP+) irreversible, encoded by SAG0318_RS116130.
- 3-Phospho-D-glycerate + ATP <-> 3-Phospho-D-glyceroyl phosphate + ADP in the cytosol. Phosphoglycerate Kinase (EC 2.7.2.3), encoded by 1154909.3.1367_30.peg.
- Glyceraldehyde 3-phosphate + NAD+ + phosphate <-> 3-Phospho-D-glyceroyl phosphate + H+ + NADH in the cytosol. Glyceraldehyde-3-Phosphate Dehydrogenase (EC 1.2.1.12, 1.2.1.59), no gene assigned.
- Glyceraldehyde 3-phosphate + NADP+ + phosphate <-> 3-Phospho-D-glyceroyl phosphate + H+ + NADPH in the cytosol. D-Glyceraldehyde-3-phosphate:NADP+ oxidoreductase(phosphorylating) (EC 1.2.1.13, 1.2.1.59), encoded by 1154909.3.1060_12.peg.
- D-Glycerate 2-phosphate <-> 3-Phospho-D-glycerate in the cytosol. Phosphoglycerate Mutase (EC 5.4.2.1, 5.4.2.11, 5.4.2.12), encoded by 1154909.3.1002_33.peg.
- D-Fructose 1,6-bisphosphate + H2O -> D-Fructose 6-phosphate + phosphate in the cytosol. Fructose-Bisphosphatase (EC 3.1.3.11), encoded by 1154909.3.1725_9.peg.
- D-Glucose 6-phosphate <-> D-Fructose 6-phosphate in the cytosol. Glucose-6-Phosphate Isomerase (EC 5.3.1.9), encoded by 1154909.3.30_27.peg.
- D-Glucose 1-phosphate <-> D-Glucose 6-phosphate in the cytosol. Phosphoglucomutase (EC 5.4.2.2, 5.4.2.5, 5.4.2.8), encoded by SAG0318_RS117210 or WP_000222543.1 or WP_001106846.1.
- H2O + Salicin 6-phosphate -> 2-(Hydroxymethyl)phenol + beta-D-glucose 6-phosphate in the cytosol. Salicin 6 phosphate glucohydrolase (EC 3.2.1.86), encoded by (WP_000215675.1 or SAG0318_RS117380 or SAG0318_RS116285 or WP_001902377.1) or (SAG0318_RS117380 or WP_000215675.1 or WP_001902377.1 or SAG0318_RS116285).
- Arbutin 6-phosphate + H2O -> D-Glucose 6-phosphate + Hydroquinone in the cytosol. Arbutin 6-phosphate glucohydrolase (EC 3.2.1.86), encoded by WP_001902377.1 or SAG0318_RS116285 or SAG0318_RS117380 or WP_000215675.1.
- Arbutin 6-phosphate + H2O -> beta-D-glucose 6-phosphate + Hydroquinone in the cytosol. Arbutin 6-phosphate glucohydrolase (EC 3.2.1.86), encoded by (SAG0318_RS116285 or WP_001902377.1 or WP_000215675.1 or SAG0318_RS117380) or (SAG0318_RS117380 or WP_000215675.1 or SAG0318_RS116285 or WP_001902377.1).
- Acetate + ATP + CoA -> Acetyl-CoA + AMP + Diphosphate in the cytosol. Acetyl Coenzyme A Synthetase (EC 6.2.1.1), no gene assigned.
- S-Acetyldihydrolipoamide + CoA <-> Acetyl-CoA + dihydrolipoamide in the cytosol. pyruvate dehydrogenase (dihydrolipoamide) reversible (EC 2.3.1.12), encoded by SAG0318_RS115860.
- dihydrolipoamide + NAD+ -> H+ + lipoamide + NADH in the cytosol. pyruvate dehydrogenase (dihydrolipoamide dehydrogenase) (EC 1.8.1.4), encoded by SAG0318_RS115855 or SAG0318_RS111710.
- Ethanol + NAD+ <-> Acetaldehyde + H+ + NADH in the cytosol. alcohol dehydrogenase (ethanol) (EC 1.1.1.1, 1.1.1.71), encoded by (SAG0318_RS111195 or SAG0318_RS111190 or SAG0318_RS111470 or QOR44_RS07990) or (SAG0318_RS111470 or SAG0318_RS111190 or SAG0318_RS111195 or QOR44_RS07990).
- 6-Phospho-beta-D-glucosyl-(1,4)-D-glucose + H2O -> D-Glucose 6-phosphate + D-glucose in the cytosol. 6-phospho-beta-glucosidase (EC 3.2.1.86), encoded by (WP_001902377.1 or SAG0318_RS116285 or WP_000215675.1 or SAG0318_RS117380) or (SAG0318_RS117380 or WP_000215675.1 or WP_001902377.1 or SAG0318_RS116285).
- beta D-glucose <-> D-glucose in the cytosol. aldose 1-epimerase (glucose), reversible (EC 5.1.3.3), encoded by SAG0318_RS112580 or QOR44_RS02455.
- ATP + D-glucose -> ADP + D-Glucose 6-phosphate + H+ in the cytosol. Hexokinase (D-Glucose:ATP) (EC 2.7.1.1, 2.7.1.2), encoded by QOR44_RS02610 or SAG0318_RS112725.
- D-Glycerate 2-phosphate <-> H2O + Phosphoenolpyruvate in the cytosol. Enolase (EC 4.2.1.11), encoded by 1154909.3.1186_3.peg.
- ADP + H+ + Phosphoenolpyruvate -> ATP + Pyruvate in the cytosol. Pyruvate Kinase (EC 2.7.1.40), encoded by 1154909.3.1153_36.peg.
- L-lactate + NAD+ <-> H+ + NADH + Pyruvate in the cytosol. L-Lactate Dehydrogenase (EC 1.1.1.27), encoded by (SAG0318_RS111785 or SAG0318_RS115620 or QOR44_RS04470 or WP_000197060.1) or (SAG0318_RS115620 or SAG0318_RS111785 or WP_000197060.1 or QOR44_RS04470).
- ATP + phosphate + Pyruvate -> AMP + H+ + Phosphoenolpyruvate + Diphosphate in the cytosol. Pyruvate,phosphate dikinase. (EC 2.7.9.1), encoded by SAG0318_RS114225 or WP_000448266.1.
- ATP + D-Fructose 1-phosphate -> ADP + D-Fructose 1,6-bisphosphate + H+ in the cytosol. fructose-1-phosphate kinase (EC 2.7.1.56), encoded by (SAG0318_RS119240 or WP_000640758.1) and (SAG0318_RS113340 or WP_000604238.1).
- ATP + D-Glucose 1-phosphate + H+ -> ADP alpha-D-glucoside(2-) + Diphosphate in the cytosol. glucose-1-phosphate adenylyltransferase (EC 2.7.7.27), encoded by unknown gene and SAG0318_RS115985.
- ATP + beta D-glucose -> ADP + beta-D-glucose 6-phosphate + H+ in the cytosol. ATPD-glucose 6-phosphotransferase (EC 2.7.1.1), encoded by QOR44_RS02610 or SAG0318_RS112725.
- ATP + D-Tagatose 6-phosphate -> ADP + H+ + D-Tagatose 1,6-biphosphate in the cytosol. Phosphofructokinase (EC 2.7.1.11), encoded by ((WP_000640758.1 or SAG0318_RS119240) and (SAG0318_RS113340 or WP_000604238.1)) or SAG0318_RS115705 or SAG0318_RS113590.